Ralstonia_solanacearum_GMI1000_SEED_model (cdanielmachado/carveme_paper): Glutathione metabolism
Organism: Ralstonia pseudosolanacearum GMI1000
10 reactions and 28 genes.
The model file names no subsystems; reactions are grouped by the subsystem or pathway that their identifiers have in BiGG, VMH, KEGG or MetaCyc, so a group may be only a fragment of its pathway.

reaction | equation | compartment | EC | gene rule | PMID
rxn01404_c0: gamma-L-Glutamyl-L-cysteinyl-glycine:spermidine amidase | H2O + Glutathionylspermidine <-> GSH + Spermidine | cytosol_0 | 3.5.1.-, 3.5.1.78 | RS_RS22860 | -
rxn00205_c0: Glutathione:hydrogen-peroxide oxidoreductase | H2O2 + 2 GSH -> 2 H2O + Oxidized glutathione | cytosol_0 | 1.11.1.9 | (NY025_RS12005 or RS_RS01510 or RS_RS13390 or WP_011000271.1) or (RS_RS13390 or WP_011000271.1 or RS_RS01510 or NY025_RS12005) | -
rxn00086_c0: glutathione:NADP+ oxidoreductase | NADP + 2 GSH <-> NADPH + H+ + Oxidized glutathione | cytosol_0 | 1.6.4.2, 1.8.1.7 | RS_RS00065 | -
rxn06060_c0: Thiosulfate:thiol sulfurtransferase | 2 GSH + H2S2O3 <-> H+ + Sulfite + Oxidized glutathione + H2S | cytosol_0 | 2.8.1.3 | RS_RS20460 or RS_RS17975 | -
rxn00350_c0: glutathione gamma glutamylaminopeptidase | H2O + GSH <-> L-Glutamate + Cys-Gly | cytosol_0 | 2.3.2.2, 3.4.19.13 | RS_RS18475 or RS_RS12540 or RS_RS14630 | -
rxn00646_c0: L-Glutamate:L-cysteine gamma-ligase (ADP-forming) | ATP + L-Glutamate + L-Cysteine -> ADP + Phosphate + H+ + gamma-Glutamylcysteine | cytosol_0 | 6.3.2.2 | WP_011000308.1 or WP_011003182.1 | -
rxn00351_c0: gamma-L-Glutamyl-L-cysteine:glycine ligase (ADP-forming) | ATP + Glycine + gamma-Glutamylcysteine -> ADP + Phosphate + GSH + H+ | cytosol_0 | 6.3.2.3 | RS_RS01700 or WP_011000309.1 | -
rxn01981_c0: (5-L-Glutamyl)-L-amino-acid 5-glutamyltransferase (cyclizing) | gamma-Glutamylcysteine -> L-Cysteine + 5-Oxoproline | cytosol_0 | 2.3.2.4 | WP_011000736.1 or WP_011001304.1 | -
rxn00650_c0: L cysteinylglycine dipeptidase | H2O + Cys-Gly <-> Glycine + L-Cysteine | cytosol_0 | 3.4.11.1, 3.4.11.2, 3.4.11.23 | RS_RS07040 or RS_RS12120 or RS_RS10660 or RS_RS06910 or RS_RS06910 or WP_011003511.1 | -
rxn12052_c0: trypanothione:hydroperoxide oxidoreductase | TSH + ROOH <-> H2O + TSST + ROH | cytosol_0 | 1.11.1.15 | WP_011000450.1 or WP_011002744.1 or WP_011001266.1 or RS_RS14195 or WP_011000339.1 or ahpC | -